WT (anicetdji/metabolic-modelling): Cysteine Metabolism
Organism: Escherichia coli str. K-12 substr. MG1655
14 reactions and 27 genes.
The model file names no subsystems; reactions are grouped by the subsystem or pathway that their identifiers have in BiGG, VMH, KEGG or MetaCyc, so a group may be only a fragment of its pathway.

- Cys Gly + H2O -> L-Cysteine + Glycine in the cytosol. Alanyl aminopeptidase (cys-gly) (EC 3.4.11.1, 3.4.11.2, 3.4.11.23), encoded by pepN or pepA or pepB or pepD.
- L-Cysteine + H2O -> Hydrogen sulfide + Ammonium + Pyruvate in the cytosol. Cysteine Desulfhydrase (EC 4.4.1.1, 4.4.1.28, 4.4.1.8), encoded by metC or tnaA.
- O-Acetyl-L-serine + Hydrogen sulfide -> Acetate + L-Cysteine + H+ in the cytosol. Cysteine synthase (EC 2.5.1.47, 2.5.1.65), encoded by cysM or cysK.
- 2-Oxoglutarate + L-Cysteine -> L-Glutamate + Mercaptopyruvate in the cytosol. Cysteine transaminase (EC 2.6.1.1, 2.6.1.3), encoded by aspC.
- Hydrogen cyanide + Mercaptopyruvate -> H+ + Pyruvate + Thiocyanate in the cytosol. 3-mercaptopyruvate sulfurtransferase (EC 2.8.1.2), encoded by sseA.
- D-Cysteine + H2O -> Hydrogen sulfide + Ammonium + Pyruvate in the cytosol. D-cysteine desulfhydrase (EC 4.4.1.15), encoded by dcyD.
- 3-Sulfino-L-alanine + 2 H+ -> L-Alanine + Sulfur dioxide in the cytosol. L-cysteine sulfinic acid desulfurase (EC 4.1.1.12, 4.4.1.1), encoded by csdA or sufS.
- ATP + GTP + H2O + Sulfate -> Adenosine 5'-phosphosulfate + GDP + Phosphate + Diphosphate in the cytosol. Sulfate adenyltransferase (EC 2.7.7.4), encoded by cysD and cysN.
- Adenosine 5'-phosphosulfate + ATP -> ADP + H+ + 3'-Phosphoadenylyl sulfate in the cytosol. Adenylyl-sulfate kinase (EC 2.7.1.25), encoded by cysC.
- 3'-Phosphoadenylyl sulfate + Reduced thioredoxin -> 2 H+ + Adenosine 3',5'-bisphosphate + Sulfite + Oxidized thioredoxin in the cytosol. Phosphoadenylyl-sulfate reductase (thioredoxin) (EC 1.8.4.8), encoded by (trxC and cysH) or (trxA and cysH).
- H2O + Adenosine 3',5'-bisphosphate -> AMP + Phosphate in the cytosol. 3',5'-bisphosphate nucleotidase (EC 3.1.3.7, 3.1.3.97), encoded by cysQ.
- 5 H+ + 3 NADPH + Sulfite -> 3 H2O + Hydrogen sulfide + 3 NADP+ in the cytosol. Sulfite reductase (NADPH2) (EC 1.8.1.2), encoded by cysJ and cysI.
- Glutaredoxin (reduced) + 3'-Phosphoadenylyl sulfate -> Glutaredoxin (oxidized) + 2 H+ + Adenosine 3',5'-bisphosphate + Sulfite in the cytosol. Phosphoadenylyl-sulfate reductase (glutaredoxin) (EC 1.8.4.8), encoded by (grxC and cysH) or (grxA and cysH) or (grxB and cysH) or (grxD and cysH).
- Acetyl-CoA + L-Serine <-> O-Acetyl-L-serine + CoA in the cytosol. Serine O-acetyltransferase (EC 2.3.1.30), encoded by cysE.

Genes: cysC, pepN, pepA, pepB, pepD, cysQ, dcyD, metC, tnaA, cysM, cysK, csdA, sufS, aspC, sseA, trxC, cysH, trxA, grxC, grxA, grxB, grxD, cysD, cysN, cysE, cysJ, cysI